One subsystem of S1SBMLmodel (Benjamin-Reyes-S/MitoCore-curation-workflow), a genome-scale metabolic model of Homo sapiens: 4 reactions and 4 genes.

1. AMPD1 AMP + H2O --> IMP + Ammonia, EC 3.5.4.6
   H2O + H + AMP => Ammonia + IMP  (cytosol)
   Genes: AMPD1
   KEGG R00181

2. ADSS GTP + IMP + L-Aspartate --> GDP + Orthophosphate + N6-(1,2-Dicarboxyethyl)-AMP, EC 6.3.4.4
   L-Aspartate [cytosol] + GTP [cytosol] + IMP [cytosol] + 12.6788 prot_pool pseudometabolite for unmeasured proteins [autoPACMEN] => 2 H [cytosol] + Orthophosphate [cytosol] + GDP [cytosol] + N6-(1,2-Dicarboxyethyl)-AMP [cytosol] + arm reaction metabolite for splitting of ADSS [sMOMENT]
   Genes: ADSS1
   KEGG R01135

3. ADSL1 N6-(1,2-Dicarboxyethyl)-AMP --> Fumarate + AMP, EC 4.3.2.2
   N6-(1,2-Dicarboxyethyl)-AMP [cytosol] + 0.161499 Pseudo-metabolite of protein ENSG00000239900 [sMOMENT] + 8.8645 prot_pool pseudometabolite for unmeasured proteins [autoPACMEN] => AMP [cytosol] + Fumarate [cytosol]
   Genes: ADSL
   KEGG R01083

4. ADSS GTP + IMP + L-Aspartate --> GDP + Orthophosphate + N6-(1,2-Dicarboxyethyl)-AMP, EC 6.3.4.4
   L-Aspartate [cytosol] + GTP [cytosol] + IMP [cytosol] + 0.252525 Pseudo-metabolite of protein ENSG00000035687 [sMOMENT] + 12.6508 prot_pool pseudometabolite for unmeasured proteins [autoPACMEN] => 2 H [cytosol] + Orthophosphate [cytosol] + GDP [cytosol] + N6-(1,2-Dicarboxyethyl)-AMP [cytosol] + arm reaction metabolite for splitting of ADSS [sMOMENT]
   Genes: ADSS2
   KEGG R01135

Genes: AMPD1, ADSL, ADSS1, ADSS2

Subsystem: Purine Nucleotide Cycle